Path2Models BMID000000141344: Benzoxazinoid biosynthesis
Organism: Thermobaculum terrenum (strain ATCC BAA-798 / YNP1)
1 reaction and 3 genes.
The model assigns no subsystems; reactions are grouped by the KEGG pathway of their KEGG reaction, so a group may be only a fragment of its pathway. Arrows are two-way because the pipeline did not curate directions.

- indole + D-glyceraldehyde 3-phosphate <=> (1S,2R)-1-C-(indol-3-yl)glycerol 3-phosphate(2-) in the intracellular. (1S,2R)-1-C-(indol-3-yl)glycerol 3-phosphate D-glyceraldehyde-3-phosphate-lyase (EC 4.1.2.8, 4.2.1.20), encoded by Tter_1248 or MetaCyc_GHMJ_1289_MONOMER or MetaCyc_GHMJ_1288_MONOMER.

Genes: Tter_1248, MetaCyc_GHMJ_1289_MONOMER, MetaCyc_GHMJ_1288_MONOMER